Lactobacillus crispatus EM-LC1 (Tjmoutinho/Lactobacillus): Transport
Organism: Lactobacillus crispatus
99 reactions and 69 genes.
The model file names no subsystems; reactions are grouped by the subsystem or pathway that their identifiers have in BiGG, VMH, KEGG or MetaCyc, so a group may be only a fragment of its pathway.

reaction | equation | compartment | EC | gene rule | PMID
hydrogenase (ubiquinone-8: 2 protons) | 2 H+ [cytosol] + H2 [cytosol] + Ubiquinone-8 [cytosol] -> 2 H+ [extracellular] + Ubiquinol-8 [cytosol] | several | 1.18.99.1 | 1328863_._3_._peg_._1483 | -
L-methionine R-oxide transport via ABC system | H2O [cytosol] + ATP [cytosol] + L-methionine R-oxide [extracellular] -> ADP [cytosol] + Phosphate [cytosol] + H+ [cytosol] + L-methionine R-oxide [cytosol] | several | - | (1328863_._3_._peg_._1295 or 1328863_._3_._peg_._803) and 1328863_._3_._peg_._1357 | -
Lead (Pb+2) ABC transporter | H2O [cytosol] + ATP [cytosol] + Pb [cytosol] -> ADP [cytosol] + Phosphate [cytosol] + H+ [cytosol] + Pb [extracellular] | several | - | 1328863_._3_._peg_._116 | -
glycine transport in/out via proton symport | Glycine [extracellular] + H+ [extracellular] <-> Glycine [cytosol] + H+ [cytosol] | several | 2.A.3.1.- | 1328863_._3_._peg_._177 or 1328863_._3_._peg_._253 | -
oligopeptide-transporting ATPase | H2O [cytosol] + ATP [cytosol] + L-alanylglycine [extracellular] -> ADP [cytosol] + Phosphate [cytosol] + H+ [cytosol] + L-alanylglycine [cytosol] | several | 3.6.3.23, 3.A.1.5.- | (1328863_._3_._peg_._1264 or 1328863_._3_._peg_._1563) or (1328863_._3_._peg_._1266 or 1328863_._3_._peg_._1561) or (1328863_._3_._peg_._1265 or 1328863_._3_._peg_._1564) or (1328863_._3_._peg_._1269 or 1328863_._3_._peg_._1270 or 1328863_._3_._peg_._1532 or 1328863_._3_._peg_._1558 or 1328863_._3_._peg_._1559 or 1328863_._3_._peg_._1560 or 1328863_._3_._peg_._1621 or 1328863_._3_._peg_._1622 or 1328863_._3_._peg_._51 or 1328863_._3_._peg_._807 or 1328863_._3_._peg_._890 or 1328863_._3_._peg_._962) | -
Dipeptide transport via ABC system (ala-thr) | H2O [cytosol] + ATP [cytosol] + ala-L-Thr-L [extracellular] -> ADP [cytosol] + Phosphate [cytosol] + H+ [cytosol] + ala-L-Thr-L [cytosol] | several | 3.A.1.5.- | (1328863_._3_._peg_._1264 or 1328863_._3_._peg_._1563) or (1328863_._3_._peg_._1266 or 1328863_._3_._peg_._1561) or (1328863_._3_._peg_._1265 or 1328863_._3_._peg_._1564) or (1328863_._3_._peg_._1269 or 1328863_._3_._peg_._1270 or 1328863_._3_._peg_._1532 or 1328863_._3_._peg_._1558 or 1328863_._3_._peg_._1559 or 1328863_._3_._peg_._1560 or 1328863_._3_._peg_._1621 or 1328863_._3_._peg_._1622 or 1328863_._3_._peg_._51 or 1328863_._3_._peg_._807 or 1328863_._3_._peg_._890 or 1328863_._3_._peg_._962) | -
Dipeptide transport via ABC system (ala-glu) | H2O [cytosol] + ATP [cytosol] + ala-L-glu-L [extracellular] -> ADP [cytosol] + Phosphate [cytosol] + H+ [cytosol] + ala-L-glu-L [cytosol] | several | 3.A.1.5.- | (1328863_._3_._peg_._1264 or 1328863_._3_._peg_._1563) or (1328863_._3_._peg_._1266 or 1328863_._3_._peg_._1561) or (1328863_._3_._peg_._1265 or 1328863_._3_._peg_._1564) or (1328863_._3_._peg_._1269 or 1328863_._3_._peg_._1270 or 1328863_._3_._peg_._1532 or 1328863_._3_._peg_._1558 or 1328863_._3_._peg_._1559 or 1328863_._3_._peg_._1560 or 1328863_._3_._peg_._1621 or 1328863_._3_._peg_._1622 or 1328863_._3_._peg_._51 or 1328863_._3_._peg_._807 or 1328863_._3_._peg_._890 or 1328863_._3_._peg_._962) | -
salicin transport via PEP:Pyr PTS | Phosphoenolpyruvate [cytosol] + Salicin [extracellular] <-> Pyruvate [cytosol] + Salicin-6P [cytosol] | several | - | (1328863_._3_._peg_._535 or 1328863_._3_._peg_._975) and (1328863_._3_._peg_._535 or 1328863_._3_._peg_._975) and (1328863_._3_._peg_._535 or 1328863_._3_._peg_._975) and 1328863_._3_._peg_._613 | -
D-glucosamine transport via PEP:Pyr PTS | Phosphoenolpyruvate [cytosol] + GLUM [extracellular] <-> Pyruvate [cytosol] + D-Glucosamine phosphate [cytosol] | several | - | 1328863_._3_._peg_._613 | -
D-fructose transport via PEP:Pyr PTS | Phosphoenolpyruvate [cytosol] + D-Fructose [extracellular] <-> Pyruvate [cytosol] + D-fructose-1-phosphate [cytosol] | several | - | (1328863_._3_._peg_._1350 or 1328863_._3_._peg_._761) and (1328863_._3_._peg_._1350 or 1328863_._3_._peg_._761) and 1328863_._3_._peg_._613 and 1328863_._3_._peg_._761 | -
mannitol transport via PEP:Pyr PTS | Phosphoenolpyruvate [cytosol] + D-Mannitol [extracellular] <-> Pyruvate [cytosol] + D-mannitol-1-phosphate [cytosol] | several | - | 1328863_._3_._peg_._257 and 1328863_._3_._peg_._257 and 1328863_._3_._peg_._258 and 1328863_._3_._peg_._613 | -
maltose transport via PEP:Pyr PTS | Phosphoenolpyruvate [cytosol] + Maltose [extracellular] <-> Pyruvate [cytosol] + maltose-6-phosphate [cytosol] | several | - | 1328863_._3_._peg_._613 | -
sucrose transport via PEP:Pyr PTS | Phosphoenolpyruvate [cytosol] + Sucrose [extracellular] <-> Pyruvate [cytosol] + 6-Phosphosucrose [cytosol] | several | - | 1328863_._3_._peg_._1792 and 1328863_._3_._peg_._1792 and 1328863_._3_._peg_._613 | -
Galactitol transport via PEP:Pyr PTS | Phosphoenolpyruvate [cytosol] + Dulcose [extracellular] <-> Pyruvate [cytosol] + Galactitol 1-phosphate [cytosol] | several | - | 1328863_._3_._peg_._613 | -
N-Acetyl-D-glucosamine transport via PEP:Pyr PTS | Phosphoenolpyruvate [cytosol] + N-Acetyl-D-glucosamine [extracellular] <-> Pyruvate [cytosol] + N-Acetyl-D-glucosamine 6-phosphate [cytosol] | several | - | 1328863_._3_._peg_._613 | -
arbutin transport via PEP:Pyr PTS | Phosphoenolpyruvate [cytosol] + Ursin [extracellular] <-> Pyruvate [cytosol] + Arbutin-6P [cytosol] | several | - | (1328863_._3_._peg_._535 or 1328863_._3_._peg_._975) and (1328863_._3_._peg_._535 or 1328863_._3_._peg_._975) and (1328863_._3_._peg_._535 or 1328863_._3_._peg_._975) and 1328863_._3_._peg_._613 | -
D-sorbitol transport via PEP:Pyr PTS | Phosphoenolpyruvate [cytosol] + Sorbitol [extracellular] <-> Pyruvate [cytosol] + Sorbitol 6-phosphate [cytosol] | several | - | 1328863_._3_._peg_._613 | -
D-mannose transport via PEP:Pyr PTS | Phosphoenolpyruvate [cytosol] + D-Mannose [extracellular] <-> Pyruvate [cytosol] + D-mannose-6-phosphate [cytosol] | several | - | 1328863_._3_._peg_._249 or (1328863_._3_._peg_._247 and 1328863_._3_._peg_._247 and 1328863_._3_._peg_._248 and 1328863_._3_._peg_._613) | -
D-glucose transport via PEP:Pyr PTS | D-Glucose [extracellular] + Phosphoenolpyruvate [cytosol] <-> Pyruvate [cytosol] + D-glucose-6-phosphate [cytosol] | several | - | 1328863_._3_._peg_._613 | -
trehalose transport via PEP:Pyr PTS | Phosphoenolpyruvate [cytosol] + TRHL [extracellular] <-> Pyruvate [cytosol] + Trehalose 6-phosphate [cytosol] | several | - | 1328863_._3_._peg_._1583 and 1328863_._3_._peg_._1583 and 1328863_._3_._peg_._613 | -
cellobiose transport via PEP:Pyr PTS | Phosphoenolpyruvate [cytosol] + CELB [extracellular] <-> Pyruvate [cytosol] + cellobiose 6-phoshate [cytosol] | several | - | (1328863_._3_._peg_._1045 or 1328863_._3_._peg_._1049 or 1328863_._3_._peg_._1050 or 1328863_._3_._peg_._1242 or 1328863_._3_._peg_._280 or 1328863_._3_._peg_._281 or 1328863_._3_._peg_._636) or 1328863_._3_._peg_._1042 | -
Cadmium-translocating P-type ATPase | H2O [cytosol] + ATP [cytosol] + Cd2+ [cytosol] -> ADP [cytosol] + Phosphate [cytosol] + H+ [cytosol] + Cd2+ [extracellular] | several | 3.6.3.3, 3.6.3.46, 3.A.3.-.- | 1328863_._3_._peg_._116 | -
ATP phosphohydrolase (glycerol-3-phosphate-importing) | H2O [cytosol] + ATP [cytosol] + Glycerol-3-phosphate [extracellular] -> ADP [cytosol] + Phosphate [cytosol] + H+ [cytosol] + Glycerol-3-phosphate [cytosol] | several | 3.6.3.20, 7.6.2.j | 1328863_._3_._peg_._984 or 1328863_._3_._peg_._986 | -
H2Ot5 | H2O [cytosol] -> H2O [extracellular] | several | - | - | -
oligopeptide-transporting ATPase | H2O [cytosol] + ATP [cytosol] + Cys-Gly [extracellular] -> ADP [cytosol] + Phosphate [cytosol] + H+ [cytosol] + Cys-Gly [cytosol] | several | 3.6.3.23, 3.A.1.5.- | (1328863_._3_._peg_._1264 or 1328863_._3_._peg_._1563) or (1328863_._3_._peg_._1266 or 1328863_._3_._peg_._1561) or (1328863_._3_._peg_._1265 or 1328863_._3_._peg_._1564) or (1328863_._3_._peg_._1269 or 1328863_._3_._peg_._1270 or 1328863_._3_._peg_._1532 or 1328863_._3_._peg_._1558 or 1328863_._3_._peg_._1559 or 1328863_._3_._peg_._1560 or 1328863_._3_._peg_._1621 or 1328863_._3_._peg_._1622 or 1328863_._3_._peg_._51 or 1328863_._3_._peg_._807 or 1328863_._3_._peg_._890 or 1328863_._3_._peg_._962) | -
Ammonia transport via diffusion | NH3 [extracellular] <-> NH3 [cytosol] | several | - | 1328863_._3_._peg_._272 | -
oligopeptide-transporting ATPase | H2O [cytosol] + ATP [cytosol] + Gly-Met [extracellular] -> ADP [cytosol] + Phosphate [cytosol] + H+ [cytosol] + Gly-Met [cytosol] | several | 3.6.3.23, 3.A.1.5.- | (1328863_._3_._peg_._1264 or 1328863_._3_._peg_._1563) or (1328863_._3_._peg_._1266 or 1328863_._3_._peg_._1561) or (1328863_._3_._peg_._1265 or 1328863_._3_._peg_._1564) or (1328863_._3_._peg_._1269 or 1328863_._3_._peg_._1270 or 1328863_._3_._peg_._1532 or 1328863_._3_._peg_._1558 or 1328863_._3_._peg_._1559 or 1328863_._3_._peg_._1560 or 1328863_._3_._peg_._1621 or 1328863_._3_._peg_._1622 or 1328863_._3_._peg_._51 or 1328863_._3_._peg_._807 or 1328863_._3_._peg_._890 or 1328863_._3_._peg_._962) | -
phosphate-transporting ATPase | H2O [cytosol] + ATP [cytosol] + Phosphate [extracellular] <-> ADP [cytosol] + 2 Phosphate [cytosol] + H+ [cytosol] | several | 3.6.3.27, 3.A.1.7.-, 7.3.2.1 | (1328863_._3_._peg_._1118 or 1328863_._3_._peg_._1119) and 1328863_._3_._peg_._1120 and 1328863_._3_._peg_._1121 and 1328863_._3_._peg_._1122 | -
nonpolar-amino-acid-transporting ATPase | H2O [cytosol] + ATP [cytosol] + L-Methionine [extracellular] -> ADP [cytosol] + Phosphate [cytosol] + L-Methionine [cytosol] + H+ [cytosol] | several | 3.6.3.22 | (1328863_._3_._peg_._1295 or 1328863_._3_._peg_._803) and 1328863_._3_._peg_._1357 | -
cytochrome oxidase bo3 (ubiquinol-8: 2.5 protons) | 0.5 O2 [cytosol] + 2.5 H+ [cytosol] + Ubiquinol-8 [cytosol] -> H2O [cytosol] + 2.5 H+ [extracellular] + Ubiquinone-8 [cytosol] | several | - | 1328863_._3_._peg_._1482 and 1328863_._3_._peg_._1483 | -
zinc transport via ABC system | H2O [cytosol] + ATP [cytosol] + Zn2+ [extracellular] -> ADP [cytosol] + Phosphate [cytosol] + Zn2+ [cytosol] + H+ [cytosol] | several | 3.A.1.15.-, 7.2.2.s | 1328863_._3_._peg_._758 | -
oligopeptide-transporting ATPase | H2O [cytosol] + ATP [cytosol] + ala-L-asp-L [extracellular] -> ADP [cytosol] + Phosphate [cytosol] + H+ [cytosol] + ala-L-asp-L [cytosol] | several | 3.6.3.23, 3.A.1.5.- | (1328863_._3_._peg_._1264 or 1328863_._3_._peg_._1563) or (1328863_._3_._peg_._1266 or 1328863_._3_._peg_._1561) or (1328863_._3_._peg_._1265 or 1328863_._3_._peg_._1564) or (1328863_._3_._peg_._1269 or 1328863_._3_._peg_._1270 or 1328863_._3_._peg_._1532 or 1328863_._3_._peg_._1558 or 1328863_._3_._peg_._1559 or 1328863_._3_._peg_._1560 or 1328863_._3_._peg_._1621 or 1328863_._3_._peg_._1622 or 1328863_._3_._peg_._51 or 1328863_._3_._peg_._807 or 1328863_._3_._peg_._890 or 1328863_._3_._peg_._962) | -
Gly-Phe ABC transporters | H2O [cytosol] + ATP [cytosol] + Gly-Phe [extracellular] -> ADP [cytosol] + Phosphate [cytosol] + H+ [cytosol] + Gly-Phe [cytosol] | several | 3.A.1.5.- | (1328863_._3_._peg_._1264 or 1328863_._3_._peg_._1563) or (1328863_._3_._peg_._1266 or 1328863_._3_._peg_._1561) or (1328863_._3_._peg_._1265 or 1328863_._3_._peg_._1564) or (1328863_._3_._peg_._1269 or 1328863_._3_._peg_._1270 or 1328863_._3_._peg_._1532 or 1328863_._3_._peg_._1558 or 1328863_._3_._peg_._1559 or 1328863_._3_._peg_._1560 or 1328863_._3_._peg_._1621 or 1328863_._3_._peg_._1622 or 1328863_._3_._peg_._51 or 1328863_._3_._peg_._807 or 1328863_._3_._peg_._890 or 1328863_._3_._peg_._962) | -
D-serine transport via proton symport | H+ [extracellular] + D-Serine [extracellular] <-> H+ [cytosol] + D-Serine [cytosol] | several | 2.A.3.1.- | 1328863_._3_._peg_._177 or 1328863_._3_._peg_._253 | -
4-aminobutyrate/glutamate antiport | L-Glutamate [extracellular] + GABA [cytosol] <-> L-Glutamate [cytosol] + GABA [extracellular] | several | - | 1328863_._3_._peg_._31 | -
SERt2 | L-Serine [extracellular] + H+ [extracellular] <-> L-Serine [cytosol] + H+ [cytosol] | several | 2.A.42.-.- | 1328863_._3_._peg_._177 or 1328863_._3_._peg_._253 | -
D-methionine transport via ABC system | H2O [cytosol] + ATP [cytosol] + D-Methionine [extracellular] -> ADP [cytosol] + Phosphate [cytosol] + H+ [cytosol] + D-Methionine [cytosol] | several | 7.4.2.j | (1328863_._3_._peg_._1295 or 1328863_._3_._peg_._803) and 1328863_._3_._peg_._1357 | -
Gly-Cys ABC transporters | H2O [cytosol] + ATP [cytosol] + Gly-Cys [extracellular] -> ADP [cytosol] + Phosphate [cytosol] + H+ [cytosol] + Gly-Cys [cytosol] | several | 3.A.1.5.- | (1328863_._3_._peg_._1264 or 1328863_._3_._peg_._1563) or (1328863_._3_._peg_._1266 or 1328863_._3_._peg_._1561) or (1328863_._3_._peg_._1265 or 1328863_._3_._peg_._1564) or (1328863_._3_._peg_._1269 or 1328863_._3_._peg_._1270 or 1328863_._3_._peg_._1532 or 1328863_._3_._peg_._1558 or 1328863_._3_._peg_._1559 or 1328863_._3_._peg_._1560 or 1328863_._3_._peg_._1621 or 1328863_._3_._peg_._1622 or 1328863_._3_._peg_._51 or 1328863_._3_._peg_._807 or 1328863_._3_._peg_._890 or 1328863_._3_._peg_._962) | -
Xanthine ion-coupled transport | H+ [extracellular] + XAN [extracellular] <-> H+ [cytosol] + XAN [cytosol] | several | 2.A.40.-.- | 1328863_._3_._peg_._1229 | -
oligopeptide-transporting ATPase | H2O [cytosol] + ATP [cytosol] + Gly-Gln [extracellular] -> ADP [cytosol] + Phosphate [cytosol] + H+ [cytosol] + Gly-Gln [cytosol] | several | 3.6.3.23, 3.A.1.5.- | (1328863_._3_._peg_._1264 or 1328863_._3_._peg_._1563) or (1328863_._3_._peg_._1266 or 1328863_._3_._peg_._1561) or (1328863_._3_._peg_._1265 or 1328863_._3_._peg_._1564) or (1328863_._3_._peg_._1269 or 1328863_._3_._peg_._1270 or 1328863_._3_._peg_._1532 or 1328863_._3_._peg_._1558 or 1328863_._3_._peg_._1559 or 1328863_._3_._peg_._1560 or 1328863_._3_._peg_._1621 or 1328863_._3_._peg_._1622 or 1328863_._3_._peg_._51 or 1328863_._3_._peg_._807 or 1328863_._3_._peg_._890 or 1328863_._3_._peg_._962) | -
riboflavin transport in via proton symport | H+ [extracellular] + Riboflavin [extracellular] <-> H+ [cytosol] + Riboflavin [cytosol] | several | - | 1328863_._3_._peg_._1723 | -
ATP phosphohydrolase (disaccharide-importing) | H2O [cytosol] + ATP [cytosol] + Amylotriose [extracellular] -> ADP [cytosol] + Phosphate [cytosol] + H+ [cytosol] + Amylotriose [cytosol] | several | 3.6.3.18 | 1328863_._3_._peg_._222 | -
D-alanine transport via proton symport | H+ [extracellular] + D-Alanine [extracellular] <-> H+ [cytosol] + D-Alanine [cytosol] | several | 2.A.3.1.- | (1328863_._3_._peg_._177 or 1328863_._3_._peg_._253) or (1328863_._3_._peg_._177 or 1328863_._3_._peg_._253) | -
Na+/malate symporter | L-Malate [extracellular] + Na+ [extracellular] <-> L-Malate [cytosol] + Na+ [cytosol] | several | - | 1328863_._3_._peg_._1363 | -
Maltose permease MAL31 | H+ [extracellular] + L-Malate [extracellular] <-> H+ [cytosol] + L-Malate [cytosol] | several | 2.A.56.-.- | 1328863_._3_._peg_._1363 | -
Maltose-ABC transport | H2O [cytosol] + ATP [cytosol] + Maltose [extracellular] -> ADP [cytosol] + Phosphate [cytosol] + H+ [cytosol] + Maltose [cytosol] | several | 3.6.3.18, 3.6.3.19, 3.A.1.1.- | 1328863_._3_._peg_._222 | -
Gly-Try ABC transporters | H2O [cytosol] + ATP [cytosol] + Gly-Tyr [extracellular] -> ADP [cytosol] + Phosphate [cytosol] + H+ [cytosol] + Gly-Tyr [cytosol] | several | 3.A.1.5.- | (1328863_._3_._peg_._1264 or 1328863_._3_._peg_._1563) or (1328863_._3_._peg_._1266 or 1328863_._3_._peg_._1561) or (1328863_._3_._peg_._1265 or 1328863_._3_._peg_._1564) or (1328863_._3_._peg_._1269 or 1328863_._3_._peg_._1270 or 1328863_._3_._peg_._1532 or 1328863_._3_._peg_._1558 or 1328863_._3_._peg_._1559 or 1328863_._3_._peg_._1560 or 1328863_._3_._peg_._1621 or 1328863_._3_._peg_._1622 or 1328863_._3_._peg_._51 or 1328863_._3_._peg_._807 or 1328863_._3_._peg_._890 or 1328863_._3_._peg_._962) | -
ATP phosphohydrolase (ferric-ion-transporting) | H2O [cytosol] + ATP [cytosol] + fe3 [extracellular] -> ADP [cytosol] + Phosphate [cytosol] + H+ [cytosol] + fe3 [cytosol] | several | 3.6.3.30, 7.2.2.e | - | -
Proton sodium antiport | H+ [cytosol] + Na+ [extracellular] <-> H+ [extracellular] + Na+ [cytosol] | several | - | 1328863_._3_._peg_._154 or 1328863_._3_._peg_._154 | -
cobalt transport in/out via permease (no H+) | Co2+ [cytosol] <-> Co2+ [extracellular] | several | - | 1328863_._3_._peg_._989 | -
L-methionine S-oxide transport via ABC system | H2O [cytosol] + ATP [cytosol] + L-Methionine S-oxide [extracellular] -> ADP [cytosol] + Phosphate [cytosol] + H+ [cytosol] + L-Methionine S-oxide [cytosol] | several | - | (1328863_._3_._peg_._1295 or 1328863_._3_._peg_._803) and 1328863_._3_._peg_._1357 | -
Transport of a-ketoglutarate, extracellular | 2-Oxoglutarate [extracellular] + H+ [extracellular] <-> 2-Oxoglutarate [cytosol] + H+ [cytosol] | several | 2.A.1.6.- | 1328863_._3_._peg_._1363 | -
Mercury (Hg+2) ABC transporter | H2O [cytosol] + ATP [cytosol] + Hg2+ [cytosol] -> ADP [cytosol] + Phosphate [cytosol] + H+ [cytosol] + Hg2+ [extracellular] | several | - | 1328863_._3_._peg_._116 | -
oligopeptide-transporting ATPase | H2O [cytosol] + ATP [cytosol] + Ala-Leu [extracellular] -> ADP [cytosol] + Phosphate [cytosol] + H+ [cytosol] + Ala-Leu [cytosol] | several | 3.6.3.23, 3.A.1.5.- | (1328863_._3_._peg_._1264 or 1328863_._3_._peg_._1563) or (1328863_._3_._peg_._1266 or 1328863_._3_._peg_._1561) or (1328863_._3_._peg_._1265 or 1328863_._3_._peg_._1564) or (1328863_._3_._peg_._1269 or 1328863_._3_._peg_._1270 or 1328863_._3_._peg_._1532 or 1328863_._3_._peg_._1558 or 1328863_._3_._peg_._1559 or 1328863_._3_._peg_._1560 or 1328863_._3_._peg_._1621 or 1328863_._3_._peg_._1622 or 1328863_._3_._peg_._51 or 1328863_._3_._peg_._807 or 1328863_._3_._peg_._890 or 1328863_._3_._peg_._962) | -
oligopeptide-transporting ATPase | H2O [cytosol] + ATP [cytosol] + gly-asp-L [extracellular] -> ADP [cytosol] + Phosphate [cytosol] + H+ [cytosol] + gly-asp-L [cytosol] | several | 3.6.3.23 | (1328863_._3_._peg_._1264 or 1328863_._3_._peg_._1563) or (1328863_._3_._peg_._1266 or 1328863_._3_._peg_._1561) or (1328863_._3_._peg_._1265 or 1328863_._3_._peg_._1564) or (1328863_._3_._peg_._1269 or 1328863_._3_._peg_._1270 or 1328863_._3_._peg_._1532 or 1328863_._3_._peg_._1558 or 1328863_._3_._peg_._1559 or 1328863_._3_._peg_._1560 or 1328863_._3_._peg_._1621 or 1328863_._3_._peg_._1622 or 1328863_._3_._peg_._51 or 1328863_._3_._peg_._807 or 1328863_._3_._peg_._890 or 1328863_._3_._peg_._962) | -
cytochrome oxidase bd (menaquinol-8: 2 protons) | 0.5 O2 [cytosol] + 2 H+ [cytosol] + Menaquinol 8 [cytosol] -> H2O [cytosol] + 2 H+ [extracellular] + Menaquinone 8 [cytosol] | several | - | 1328863_._3_._peg_._1483 or 1328863_._3_._peg_._1482 | -
Hypoxanthine ion-coupled transport | H+ [extracellular] + HYXN [extracellular] <-> H+ [cytosol] + HYXN [cytosol] | several | - | 1328863_._3_._peg_._126 or 1328863_._3_._peg_._134 | -
Dipeptide transport via ABC system (gly-pro-L) | H2O [cytosol] + ATP [cytosol] + gly-pro-L [extracellular] -> ADP [cytosol] + Phosphate [cytosol] + H+ [cytosol] + gly-pro-L [cytosol] | several | 3.A.1.5.- | (1328863_._3_._peg_._1264 or 1328863_._3_._peg_._1563) or (1328863_._3_._peg_._1266 or 1328863_._3_._peg_._1561) or (1328863_._3_._peg_._1265 or 1328863_._3_._peg_._1564) or (1328863_._3_._peg_._1269 or 1328863_._3_._peg_._1270 or 1328863_._3_._peg_._1532 or 1328863_._3_._peg_._1558 or 1328863_._3_._peg_._1559 or 1328863_._3_._peg_._1560 or 1328863_._3_._peg_._1621 or 1328863_._3_._peg_._1622 or 1328863_._3_._peg_._51 or 1328863_._3_._peg_._807 or 1328863_._3_._peg_._890 or 1328863_._3_._peg_._962) | -
maltohexaose transport via ABC system | H2O [cytosol] + ATP [cytosol] + Maltohexaose [extracellular] -> ADP [cytosol] + Phosphate [cytosol] + H+ [cytosol] + Maltohexaose [cytosol] | several | - | 1328863_._3_._peg_._222 | -
Gly-Leu ABC transporters | H2O [cytosol] + ATP [cytosol] + Gly-Leu [extracellular] -> ADP [cytosol] + Phosphate [cytosol] + H+ [cytosol] + Gly-Leu [cytosol] | several | 3.A.1.5.- | (1328863_._3_._peg_._1264 or 1328863_._3_._peg_._1563) or (1328863_._3_._peg_._1266 or 1328863_._3_._peg_._1561) or (1328863_._3_._peg_._1265 or 1328863_._3_._peg_._1564) or (1328863_._3_._peg_._1269 or 1328863_._3_._peg_._1270 or 1328863_._3_._peg_._1532 or 1328863_._3_._peg_._1558 or 1328863_._3_._peg_._1559 or 1328863_._3_._peg_._1560 or 1328863_._3_._peg_._1621 or 1328863_._3_._peg_._1622 or 1328863_._3_._peg_._51 or 1328863_._3_._peg_._807 or 1328863_._3_._peg_._890 or 1328863_._3_._peg_._962) | -
O2 transport via diffusion | O2 [extracellular] <-> O2 [cytosol] | several | - | - | -
Dipeptide transport via ABC system (gly-glu) | H2O [cytosol] + ATP [cytosol] + gly-glu-L [extracellular] -> ADP [cytosol] + Phosphate [cytosol] + H+ [cytosol] + gly-glu-L [cytosol] | several | - | (1328863_._3_._peg_._1264 or 1328863_._3_._peg_._1563) or (1328863_._3_._peg_._1266 or 1328863_._3_._peg_._1561) or (1328863_._3_._peg_._1265 or 1328863_._3_._peg_._1564) or (1328863_._3_._peg_._1269 or 1328863_._3_._peg_._1270 or 1328863_._3_._peg_._1532 or 1328863_._3_._peg_._1558 or 1328863_._3_._peg_._1559 or 1328863_._3_._peg_._1560 or 1328863_._3_._peg_._1621 or 1328863_._3_._peg_._1622 or 1328863_._3_._peg_._51 or 1328863_._3_._peg_._807 or 1328863_._3_._peg_._890 or 1328863_._3_._peg_._962) | -
oligopeptide-transporting ATPase | H2O [cytosol] + ATP [cytosol] + Ala-Gln [extracellular] -> ADP [cytosol] + Phosphate [cytosol] + H+ [cytosol] + Ala-Gln [cytosol] | several | 3.6.3.23, 3.A.1.5.- | (1328863_._3_._peg_._1264 or 1328863_._3_._peg_._1563) or (1328863_._3_._peg_._1266 or 1328863_._3_._peg_._1561) or (1328863_._3_._peg_._1265 or 1328863_._3_._peg_._1564) or (1328863_._3_._peg_._1269 or 1328863_._3_._peg_._1270 or 1328863_._3_._peg_._1532 or 1328863_._3_._peg_._1558 or 1328863_._3_._peg_._1559 or 1328863_._3_._peg_._1560 or 1328863_._3_._peg_._1621 or 1328863_._3_._peg_._1622 or 1328863_._3_._peg_._51 or 1328863_._3_._peg_._807 or 1328863_._3_._peg_._890 or 1328863_._3_._peg_._962) | -
Uracil permease | H+ [extracellular] + Uracil [extracellular] <-> H+ [cytosol] + Uracil [cytosol] | several | 2.A.40.-.- | 1328863_._3_._peg_._879 | -
ATP phosphohydrolase (polar-amino-acid-importing) | H2O [cytosol] + ATP [cytosol] + L-Glutamine [extracellular] -> ADP [cytosol] + Phosphate [cytosol] + L-Glutamine [cytosol] + H+ [cytosol] | several | 3.6.3.21, 7.4.2.1 | 1328863_._3_._peg_._858 | -
Dipeptide transport via ABC system (met-ala) | H2O [cytosol] + ATP [cytosol] + met-L-ala-L [extracellular] -> ADP [cytosol] + Phosphate [cytosol] + H+ [cytosol] + met-L-ala-L [cytosol] | several | 3.A.1.5.- | (1328863_._3_._peg_._1264 or 1328863_._3_._peg_._1563) or (1328863_._3_._peg_._1266 or 1328863_._3_._peg_._1561) or (1328863_._3_._peg_._1265 or 1328863_._3_._peg_._1564) or (1328863_._3_._peg_._1269 or 1328863_._3_._peg_._1270 or 1328863_._3_._peg_._1532 or 1328863_._3_._peg_._1558 or 1328863_._3_._peg_._1559 or 1328863_._3_._peg_._1560 or 1328863_._3_._peg_._1621 or 1328863_._3_._peg_._1622 or 1328863_._3_._peg_._51 or 1328863_._3_._peg_._807 or 1328863_._3_._peg_._890 or 1328863_._3_._peg_._962) | -
Dipeptide transport via ABC system (gly-asn) | H2O [cytosol] + ATP [cytosol] + gly-asn-L [extracellular] -> ADP [cytosol] + Phosphate [cytosol] + H+ [cytosol] + gly-asn-L [cytosol] | several | 3.A.1.5.- | (1328863_._3_._peg_._1264 or 1328863_._3_._peg_._1563) or (1328863_._3_._peg_._1266 or 1328863_._3_._peg_._1561) or (1328863_._3_._peg_._1265 or 1328863_._3_._peg_._1564) or (1328863_._3_._peg_._1269 or 1328863_._3_._peg_._1270 or 1328863_._3_._peg_._1532 or 1328863_._3_._peg_._1558 or 1328863_._3_._peg_._1559 or 1328863_._3_._peg_._1560 or 1328863_._3_._peg_._1621 or 1328863_._3_._peg_._1622 or 1328863_._3_._peg_._51 or 1328863_._3_._peg_._807 or 1328863_._3_._peg_._890 or 1328863_._3_._peg_._962) | -
Potassium uptake | K+ [extracellular] <-> K+ [cytosol] | several | 1.A.1.-.- | 1328863_._3_._peg_._1766 | -
oligopeptide-transporting ATPase | H2O [cytosol] + ATP [cytosol] + Ala-His [extracellular] -> ADP [cytosol] + Phosphate [cytosol] + H+ [cytosol] + Ala-His [cytosol] | several | 3.6.3.23, 3.A.1.5.- | (1328863_._3_._peg_._1264 or 1328863_._3_._peg_._1563) or (1328863_._3_._peg_._1266 or 1328863_._3_._peg_._1561) or (1328863_._3_._peg_._1265 or 1328863_._3_._peg_._1564) or (1328863_._3_._peg_._1269 or 1328863_._3_._peg_._1270 or 1328863_._3_._peg_._1532 or 1328863_._3_._peg_._1558 or 1328863_._3_._peg_._1559 or 1328863_._3_._peg_._1560 or 1328863_._3_._peg_._1621 or 1328863_._3_._peg_._1622 or 1328863_._3_._peg_._51 or 1328863_._3_._peg_._807 or 1328863_._3_._peg_._890 or 1328863_._3_._peg_._962) | -
thiamine transport via ABC system | H2O [cytosol] + ATP [cytosol] + Thiamin [extracellular] -> ADP [cytosol] + Phosphate [cytosol] + H+ [cytosol] + Thiamin [cytosol] | several | 7.6.2.p | 1328863_._3_._peg_._357 and 1328863_._3_._peg_._358 | -
CO2 transporter via diffusion | CO2 [extracellular] <-> CO2 [cytosol] | several | - | - | -
NADH dehydrogenase (demethylmenaquinone-8 & 2.8 protons) | NAD [cytosol] + 2.8 H+ [extracellular] + 2-Demethylmenaquinol 8 [cytosol] -> NADH [cytosol] + 3.8 H+ [cytosol] + 2-Demethylmenaquinone 8 [cytosol] | several | 1.6.5.3 | - | -
Transport of putrescine, extracellular | H+ [extracellular] + Putrescine [extracellular] -> H+ [cytosol] + Putrescine [cytosol] | several | - | - | -
L-valine transport in via proton symport | H+ [extracellular] + L-Valine [extracellular] -> H+ [cytosol] + L-Valine [cytosol] | several | - | - | -
chlorideion transport out via diffusion | Cl- [extracellular] -> Cl- [cytosol] | several | - | - | -
Octadecanoate transport via proton symport | H+ [extracellular] + ocdca [extracellular] -> H+ [cytosol] + ocdca [cytosol] | several | - | - | -
CoA transporter | CoA [extracellular] -> CoA [cytosol] | several | - | - | -
NADP transporter | NADP [extracellular] -> NADP [cytosol] | several | - | - | -
manganese transport in via proton symport | Mn2+ [extracellular] + H+ [extracellular] -> Mn2+ [cytosol] + H+ [cytosol] | several | 2.A.55.-.- | - | -
L-lysine reversible transport via proton symport | L-Lysine [extracellular] + H+ [extracellular] -> L-Lysine [cytosol] + H+ [cytosol] | several | - | - | -
Nucleoside transport (GTP) | GTP [extracellular] -> GTP [cytosol] | several | - | - | -
Dinucleoside transport (dGTP) | dGTP [extracellular] -> dGTP [cytosol] | several | - | - | -
ATP phosphohydrolase (polar-amino-acid-importing) | H2O [cytosol] + ATP [cytosol] + L-Arginine [extracellular] -> ADP [cytosol] + Phosphate [cytosol] + L-Arginine [cytosol] + H+ [cytosol] | several | 3.6.3.21, 3.A.1.3.- | - | -
M-diaminopimelic acid ABC transport | H2O [cytosol] + ATP [cytosol] + meso-2,6-Diaminopimelate [extracellular] -> ADP [cytosol] + Phosphate [cytosol] + H+ [cytosol] + meso-2,6-Diaminopimelate [cytosol] | several | 7.4.2.- | - | -
sulfate transport in via proton symport | Sulfate [extracellular] + H+ [extracellular] -> Sulfate [cytosol] + H+ [cytosol] | several | 2.A.53.-.- | - | -
Menaquinone transport | Menaquinone 7 [extracellular] -> Menaquinone 7 [cytosol] | several | - | - | -
ATP-dependent permease AUS1 | Lanosterol [extracellular] -> Lanosterol [cytosol] | several | - | - | -
calcium transport in/out via proton antiporter | Ca2+ [extracellular] + H+ [cytosol] -> Ca2+ [cytosol] + H+ [extracellular] | several | 2.A.19.-.- | - | -
Branched chain amino acid:H+ symporter (Isoleucine) | H+ [extracellular] + L-Isoleucine [extracellular] -> H+ [cytosol] + L-Isoleucine [cytosol] | several | - | - | -
Cobinamide transport via ABC system | H2O [cytosol] + ATP [cytosol] + Cobinamide [extracellular] -> ADP [cytosol] + Phosphate [cytosol] + H+ [cytosol] + Cobinamide [cytosol] | several | 7.6.2.g | - | -
Dephospho-CoA transporter | 2 H+ [extracellular] + Dephospho-CoA [extracellular] -> 2 H+ [cytosol] + Dephospho-CoA [cytosol] | several | - | - | -
Heme transport via ABC system | H2O [cytosol] + ATP [cytosol] + Heme [extracellular] -> ADP [cytosol] + Phosphate [cytosol] + Heme [cytosol] + H+ [cytosol] | several | - | - | -
L-tryptophan transport in via proton symport | L-Tryptophan [extracellular] + H+ [extracellular] -> L-Tryptophan [cytosol] + H+ [cytosol] | several | 2.A.3.1.- | - | -
spermidine transport via ABC system | H2O [cytosol] + ATP [cytosol] + Spermidine [extracellular] -> ADP [cytosol] + Phosphate [cytosol] + H+ [cytosol] + Spermidine [cytosol] | several | 3.6.3.31 | - | -
folate transport via proton simport | H+ [extracellular] + Folate [extracellular] -> H+ [cytosol] + Folate [cytosol] | several | - | - | -
Copper transport via ABC system | H2O [cytosol] + ATP [cytosol] + Cu2+ [extracellular] -> ADP [cytosol] + Phosphate [cytosol] + Cu2+ [cytosol] + H+ [cytosol] | several | - | 1328863_._3_._peg_._116 | -
Copper-transporting ATPase | H2O [cytosol] + ATP [cytosol] + Cu2+ [cytosol] -> ADP [cytosol] + Phosphate [cytosol] + Cu2+ [extracellular] + H+ [cytosol] | several | 3.6.3.-, 3.6.3.4, 3.A.3.-.- | 1328863_._3_._peg_._116 | -
Mg2+-importing ATPase | H2O [cytosol] + ATP [cytosol] + Mg [extracellular] -> ADP [cytosol] + Phosphate [cytosol] + H+ [cytosol] + Mg [cytosol] | several | 3.6.3.2, 7.2.2.m | - | -
magnesium transport in/out via permease (no H+) | Mg [cytosol] <-> Mg [extracellular] | several | 1.A.35.-.- | 1328863_._3_._peg_._989 | -

Genes: 1328863_._3_._peg_._1483, 1328863_._3_._peg_._1295, 1328863_._3_._peg_._803, 1328863_._3_._peg_._1357, 1328863_._3_._peg_._116, 1328863_._3_._peg_._177, 1328863_._3_._peg_._253, 1328863_._3_._peg_._1264, 1328863_._3_._peg_._1563, 1328863_._3_._peg_._1266, 1328863_._3_._peg_._1561, 1328863_._3_._peg_._1265, 1328863_._3_._peg_._1564, 1328863_._3_._peg_._1269, 1328863_._3_._peg_._1270, 1328863_._3_._peg_._1532, 1328863_._3_._peg_._1558, 1328863_._3_._peg_._1559, 1328863_._3_._peg_._1560, 1328863_._3_._peg_._1621, 1328863_._3_._peg_._1622, 1328863_._3_._peg_._51, 1328863_._3_._peg_._807, 1328863_._3_._peg_._890, 1328863_._3_._peg_._962, 1328863_._3_._peg_._535, 1328863_._3_._peg_._975, 1328863_._3_._peg_._613, 1328863_._3_._peg_._1350, 1328863_._3_._peg_._761, 1328863_._3_._peg_._984, 1328863_._3_._peg_._986, 1328863_._3_._peg_._257, 1328863_._3_._peg_._258, 1328863_._3_._peg_._272, 1328863_._3_._peg_._1118, 1328863_._3_._peg_._1119, 1328863_._3_._peg_._1120, 1328863_._3_._peg_._1121, 1328863_._3_._peg_._1122, 1328863_._3_._peg_._1482, 1328863_._3_._peg_._758, 1328863_._3_._peg_._1792, 1328863_._3_._peg_._31, 1328863_._3_._peg_._1229, 1328863_._3_._peg_._1723, 1328863_._3_._peg_._222, 1328863_._3_._peg_._1363, 1328863_._3_._peg_._249, 1328863_._3_._peg_._247, 1328863_._3_._peg_._248, 1328863_._3_._peg_._154, 1328863_._3_._peg_._989, 1328863_._3_._peg_._1583, 1328863_._3_._peg_._126, 1328863_._3_._peg_._134, 1328863_._3_._peg_._879, 1328863_._3_._peg_._858, 1328863_._3_._peg_._1766, 1328863_._3_._peg_._357, 1328863_._3_._peg_._358, 1328863_._3_._peg_._1045, 1328863_._3_._peg_._1049, 1328863_._3_._peg_._1050, 1328863_._3_._peg_._1242, 1328863_._3_._peg_._280, 1328863_._3_._peg_._281, 1328863_._3_._peg_._636, 1328863_._3_._peg_._1042